A KEGG organism pathway
Organism: Prunus dulcis (almond) (Eukaryotes > Plants > Eudicots > Rose family)
The steps and any description are KEGG's general ones. This genome's genes are matched to them by orthology.
Only part of this genome's gene assignments is listed here. (part 4 of 13)

Reaction sequence 28 (genes listed for only part of it)
(3) (22S)-22-Hydroxycampest-4-en-3-one <=> 22alpha-Hydroxy-5alpha-campestan-3-one. (22S)-22-Hydroxycampest-4-en-3-one + NADPH + H+ <=> 22alpha-Hydroxy-5alpha-campestan-3-one + NADP+ (R07447, EC 1.3.1.22). Catalysed by steroid 5-alpha-reductase: 117631875.
(4) 22alpha-Hydroxy-5alpha-campestan-3-one <=> 3-Dehydro-6-deoxoteasterone. 22alpha-Hydroxy-5alpha-campestan-3-one + [Reduced NADPH---hemoprotein reductase] + Oxygen <=> 3-Dehydro-6-deoxoteasterone + [Oxidized NADPH---hemoprotein reductase] + H2O (R07791, EC 1.14.14.147). Catalysed by 3-epi-6-deoxocathasterone 23-monooxygenase: 117636128; 3-epi-6-deoxocathasterone 23-monooxygenase: 117622280.
(5) 3-Dehydro-6-deoxoteasterone <=> 6-Deoxotyphasterol. Reaction R07473.
(6) 6-Deoxotyphasterol <=> 6-Deoxocastasterone. 6-Deoxotyphasterol + NADPH + H+ + Oxygen <=> 6-Deoxocastasterone + NADP+ + H2O (R07474, EC 1.14.-.-). Catalysed by typhasterol/6-deoxotyphasterol 2alpha-hydroxylase: 117623464.
(7) 6-Deoxocastasterone <=> 6alpha-Hydroxycastasterone. 6-Deoxocastasterone + Oxygen + [Reduced NADPH---hemoprotein reductase] <=> 6alpha-Hydroxycastasterone + H2O + [Oxidized NADPH---hemoprotein reductase] (R07450, EC 1.14.14.179). Catalysed by brassinosteroid 6-oxygenase: 117623030.
(8) 6alpha-Hydroxycastasterone <=> Castasterone. 6alpha-Hydroxycastasterone + Oxygen + [Reduced NADPH---hemoprotein reductase] <=> Castasterone + 2 H2O + [Oxidized NADPH---hemoprotein reductase] (R07451, EC 1.14.14.179). Catalysed by brassinosteroid 6-oxygenase: 117623030.

Reaction sequence 29
(1) Acetyl-CoA <=> Acetoacetyl-CoA. Reaction R00238 (117623097, 117626007, 117636509, 117638728), as in step 28 of reaction sequence 2.
(2) Acetoacetyl-CoA + Acetyl-CoA <=> (S)-3-Hydroxy-3-methylglutaryl-CoA. (S)-3-Hydroxy-3-methylglutaryl-CoA + CoA <=> Acetyl-CoA + H2O + Acetoacetyl-CoA (R01978, EC 2.3.3.10). Catalysed by hydroxymethylglutaryl-CoA synthase: 117627094.
(3) (S)-3-Hydroxy-3-methylglutaryl-CoA <=> (R)-Mevalonate. (R)-Mevalonate + CoA + 2 NADP+ <=> (S)-3-Hydroxy-3-methylglutaryl-CoA + 2 NADPH + 2 H+ (R02082, EC 1.1.1.34). Catalysed by hydroxymethylglutaryl-CoA reductase (NADPH): 117634036, 117634124, 117634319, 117636586.
(4) (R)-Mevalonate <=> (R)-5-Phosphomevalonate. ATP + (R)-Mevalonate <=> ADP + (R)-5-Phosphomevalonate (R02245, EC 2.7.1.36). Catalysed by mevalonate kinase: 117631192.
(5) (R)-5-Phosphomevalonate <=> (R)-5-Diphosphomevalonate. ATP + (R)-5-Phosphomevalonate <=> ADP + (R)-5-Diphosphomevalonate (R03245, EC 2.7.4.2). Catalysed by phosphomevalonate kinase: 117627959.
(6) (R)-5-Diphosphomevalonate <=> Isopentenyl diphosphate. ATP + (R)-5-Diphosphomevalonate <=> ADP + Orthophosphate + Isopentenyl diphosphate + CO2 (R01121, EC 4.1.1.33). Catalysed by diphosphomevalonate decarboxylase: 117617229, 117617230.
(7) Isopentenyl diphosphate <=> Dimethylallyl diphosphate. Reaction R01123 (117630970), as in step 8 of reaction sequence 20.

Reaction sequence 30
(1) Chorismate <=> Anthranilate. Chorismate + Ammonia <=> Anthranilate + Pyruvate + H2O (R00985, EC 4.1.3.27). Catalysed by anthranilate synthase component I: 117617736, 117629702; anthranilate synthase component II: 117616304. Alternatively: Chorismate + L-Glutamine <=> Anthranilate + Pyruvate + L-Glutamate (R00986, EC 4.1.3.27). Catalysed by anthranilate synthase component I: 117617736, 117629702; anthranilate synthase component II: 117616304.
(2) Anthranilate <=> N-(5-Phospho-D-ribosyl)anthranilate. N-(5-Phospho-D-ribosyl)anthranilate + Diphosphate <=> Anthranilate + 5-Phospho-alpha-D-ribose 1-diphosphate (R01073, EC 2.4.2.18). Catalysed by anthranilate phosphoribosyltransferase: 117628291.
(3) N-(5-Phospho-D-ribosyl)anthranilate <=> 1-(2-Carboxyphenylamino)-1-deoxy-D-ribulose 5-phosphate (R03509, EC 5.3.1.24). Catalysed by phosphoribosylanthranilate isomerase: 117618735.
(4) 1-(2-Carboxyphenylamino)-1-deoxy-D-ribulose 5-phosphate <=> Indoleglycerol phosphate. 1-(2-Carboxyphenylamino)-1-deoxy-D-ribulose 5-phosphate <=> Indoleglycerol phosphate + CO2 + H2O (R03508, EC 4.1.1.48). Catalysed by indole-3-glycerol phosphate synthase: 117623263.
(5) Indoleglycerol phosphate <=> L-Tryptophan. L-Serine + Indoleglycerol phosphate <=> L-Tryptophan + D-Glyceraldehyde 3-phosphate + H2O (R02722, EC 4.2.1.20). Catalysed by tryptophan synthase alpha chain: 117612143, 117621781, 117622513, 117623532; tryptophan synthase beta chain: 117625098; tryptophan synthase beta chain: 117622374.

Reaction sequence 31
(1) L-Glutamate <=> N-Acetyl-L-glutamate. Acetyl-CoA + L-Glutamate <=> CoA + N-Acetyl-L-glutamate (R00259, EC 2.3.1.1). Catalysed by glutamate N-acetyltransferase / amino-acid N-acetyltransferase: 117631207; amino-acid N-acetyltransferase: 117629831.
(2) N-Acetyl-L-glutamate <=> N-Acetyl-L-glutamate 5-phosphate. ATP + N-Acetyl-L-glutamate <=> ADP + N-Acetyl-L-glutamate 5-phosphate (R02649, EC 2.7.2.8). Catalysed by acetylglutamate kinase: 117613885.
(3) N-Acetyl-L-glutamate 5-phosphate <=> N-Acetyl-L-glutamate 5-semialdehyde. N-Acetyl-L-glutamate 5-semialdehyde + Orthophosphate + NADP+ <=> N-Acetyl-L-glutamate 5-phosphate + NADPH + H+ (R03443, EC 1.2.1.38). Catalysed by N-acetyl-gamma-glutamyl-phosphate reductase: 117637189.
(4) N-Acetyl-L-glutamate 5-semialdehyde <=> N-Acetylornithine. N-Acetylornithine + 2-Oxoglutarate <=> N-Acetyl-L-glutamate 5-semialdehyde + L-Glutamate (R02283, EC 2.6.1.11). Catalysed by acetylornithine aminotransferase: 117622115, 117626527.
(5) N-Acetylornithine <=> L-Ornithine. N-Acetylornithine + H2O <=> Acetate + L-Ornithine (R00669, EC 3.5.1.14, 3.5.1.16). Catalysed by acetylornithine deacetylase: 117627883; aminoacylase: 117616560, 117638599. Alternatively: N-Acetylornithine + L-Glutamate <=> L-Ornithine + N-Acetyl-L-glutamate (R02282, EC 2.3.1.35). Catalysed by glutamate N-acetyltransferase / amino-acid N-acetyltransferase: 117631207.

Reaction sequence 32
(1) Uracil <=> 5,6-Dihydrouracil. 5,6-Dihydrouracil + NADP+ <=> Uracil + NADPH + H+ (R00978, EC 1.3.1.2). Catalysed by dihydropyrimidine dehydrogenase (NADP+): 117627838.
(2) 5,6-Dihydrouracil <=> 3-Ureidopropionate. 5,6-Dihydrouracil + H2O <=> 3-Ureidopropionate (R02269, EC 3.5.2.2). Catalysed by dihydropyrimidinase: 117626495, 117626535.
(3) 3-Ureidopropionate <=> beta-Alanine. 3-Ureidopropionate + H2O <=> beta-Alanine + CO2 + Ammonia (R00905, EC 3.5.1.6). Catalysed by beta-ureidopropionase: 117612160.
(4) New starting compound: Thymine <=> (R)-5,6-Dihydrothymine. (R)-5,6-Dihydrothymine + NADP+ <=> Thymine + NADPH + H+ (R01415, EC 1.3.1.2). Catalysed by dihydropyrimidine dehydrogenase (NADP+): 117627838.
(5) (R)-5,6-Dihydrothymine <=> (R)-3-Ureidoisobutyrate. (R)-5,6-Dihydrothymine + H2O <=> (R)-3-Ureidoisobutyrate (R03055, EC 3.5.2.2). Catalysed by dihydropyrimidinase: 117626495, 117626535.
(6) (R)-3-Ureidoisobutyrate <=> (R)-3-Amino-2-methylpropanoate. (R)-3-Ureidoisobutyrate + H2O <=> (R)-3-Amino-2-methylpropanoate + CO2 + Ammonia (R04666, EC 3.5.1.6). Catalysed by beta-ureidopropionase: 117612160.

Reaction sequence 33
(1) Acetyl-CoA + Oxaloacetate <=> Citrate. Reaction R00351 (117617727, 117620686), as in step 1 of reaction sequence 23.
(2) Citrate <=> cis-Aconitate. Reaction R01325 (117620780, 117636143), as in step 2 of reaction sequence 23.
(3) cis-Aconitate <=> Isocitrate. Reaction R01900 (117620780, 117636143), as in step 2 of reaction sequence 23.
(4) Isocitrate <=> Glyoxylate. Isocitrate <=> Succinate + Glyoxylate (R00479, EC 4.1.3.1). Catalysed by isocitrate/methylisocitrate lyase: 117620574.
(5) Acetyl-CoA + Glyoxylate <=> (S)-Malate. (S)-Malate + CoA <=> Acetyl-CoA + H2O + Glyoxylate (R00472, EC 2.3.3.9). Catalysed by malate synthase: 117627533, 117627996.
(6) (S)-Malate <=> Oxaloacetate. (S)-Malate + NAD+ <=> Oxaloacetate + NADH + H+ (R00342, EC 1.1.1.37). Catalysed by malate dehydrogenase: 117616179, 117624715; malate dehydrogenase: 117624411, 117624620, 117627410, 117636701.

Reaction sequence 34
(1) Phosphoenolpyruvate <=> Oxaloacetate. Orthophosphate + Oxaloacetate <=> H2O + Phosphoenolpyruvate + CO2 (R00345, EC 4.1.1.31). Catalysed by phosphoenolpyruvate carboxylase: 117614974, 117621199, 117621224, 117626410.
(2) Oxaloacetate <=> L-Aspartate. L-Aspartate + 2-Oxoglutarate <=> Oxaloacetate + L-Glutamate (R00355, EC 2.6.1.1). Catalysed by aspartate aminotransferase, chloroplastic: 117614921; aspartate aminotransferase, cytoplasmic: 117632986, 117632995; aspartate aminotransferase, mitochondrial: 117620826, 117620827.
(3) L-Aspartate <=> Oxaloacetate. Reaction R00355 (117614921, 117632986, 117632995, 117620826, 117620827), as in step 2 of reaction sequence 34.
(4) Oxaloacetate <=> (S)-Malate. Reaction R00342 (117616179, 117624715, 117624411, 117624620, 117627410, 117636701), as in step 6 of reaction sequence 33.
(5) (S)-Malate <=> Pyruvate. (S)-Malate + NAD+ <=> Pyruvate + CO2 + NADH + H+ (R00214, EC 1.1.1.39). Catalysed by malate dehydrogenase (decarboxylating): 117617475, 117617700, 117617857.
(6) Pyruvate <=> L-Alanine. L-Alanine + 2-Oxoglutarate <=> Pyruvate + L-Glutamate (R00258, EC 2.6.1.2). Catalysed by alanine transaminase: 117621466; glutamate--glyoxylate aminotransferase: 117624640.
(7) L-Alanine <=> Pyruvate. Reaction R00258 (117621466, 117624640), as in step 6 of reaction sequence 34.
(8) Pyruvate <=> Phosphoenolpyruvate. ATP + Pyruvate + Orthophosphate <=> AMP + Phosphoenolpyruvate + Diphosphate (R00206, EC 2.7.9.1). Catalysed by pyruvate, orthophosphate dikinase: 117613909.

Reaction sequence 35
(1) UDP <=> dUDP. Reaction R02018 (117631781, 117622736, 117638346), as in step 7 of reaction sequence 22.
(2) dUDP <=> dUTP. Reaction R02331 (117617311, 117627636), as in step 8 of reaction sequence 22.
(3) dUTP <=> dUMP. dUTP + H2O <=> dUMP + Diphosphate (R02100, EC 3.6.1.23). Catalysed by dUTP diphosphatase: 117625892.
(4) dUMP <=> dTMP. dUMP + 5,10-Methylenetetrahydrofolate <=> Dihydrofolate + dTMP (R02101, EC 2.1.1.45). Catalysed by dihydrofolate reductase / thymidylate synthase: 117636448.
(5) dTMP <=> dTDP. ATP + dTMP <=> ADP + dTDP (R02094, EC 2.7.4.9). Catalysed by dTMP kinase: 117622146, 117623574.
(6) dTDP <=> dTTP. ATP + dTDP <=> ADP + dTTP (R02093, EC 2.7.4.6). Catalysed by nucleoside-diphosphate kinase: 117617311, 117627636.

Reaction sequence 36
(1) IMP <=> Xanthosine 5'-phosphate. IMP + NAD+ + H2O <=> Xanthosine 5'-phosphate + NADH + H+ (R01130, EC 1.1.1.205). Catalysed by IMP dehydrogenase: 117624789.
(2) Xanthosine 5'-phosphate <=> GMP. ATP + Xanthosine 5'-phosphate + Ammonia <=> AMP + Diphosphate + GMP (R01230, EC 6.3.5.2). Catalysed by GMP synthase (glutamine-hydrolysing): 117629322. Alternatively: ATP + Xanthosine 5'-phosphate + L-Glutamine + H2O <=> AMP + Diphosphate + GMP + L-Glutamate (R01231, EC 6.3.5.2). Catalysed by GMP synthase (glutamine-hydrolysing): 117629322.
(3) GMP <=> GDP. ATP + GMP <=> ADP + GDP (R00332, EC 2.7.4.8). Catalysed by guanylate kinase: 117632469, 117634791.
(4) GDP <=> GTP. ATP + GDP <=> ADP + GTP (R00330, EC 2.7.4.6). Catalysed by nucleoside-diphosphate kinase: 117617311, 117627636.

Reaction sequence 37
(1) UMP <=> UDP. ATP + UMP <=> ADP + UDP (R00158, EC 2.7.4.14, 2.7.4.22). Catalysed by uridylate kinase: 117630323, 117631242; UMP-CMP kinase: 117617178, 117618740, 117622779, 117637145.
(2) UDP <=> UTP. ATP + UDP <=> ADP + UTP (R00156, EC 2.7.4.6). Catalysed by nucleoside-diphosphate kinase: 117617311, 117627636.
(3) UTP <=> CTP. ATP + UTP + Ammonia <=> ADP + Orthophosphate + CTP (R00571, EC 6.3.4.2). Catalysed by CTP synthase: 117624581, 117625020, 117627734, 117636665. Alternatively: ATP + UTP + L-Glutamine + H2O <=> ADP + Orthophosphate + CTP + L-Glutamate (R00573, EC 6.3.4.2). Catalysed by CTP synthase: 117624581, 117625020, 117627734, 117636665.
(4) CTP <=> CDP. ATP + CDP <=> ADP + CTP (R00570, EC 2.7.4.6). Catalysed by nucleoside-diphosphate kinase: 117617311, 117627636.

Reaction sequence 38
(1) L-Phenylalanine <=> trans-Cinnamate. Reaction R00697 (117617858, 117629967), as in step 1 of reaction sequence 7.
(2) trans-Cinnamate <=> 4-Coumarate. Reaction R02253 (117613815, 117629821), as in step 2 of reaction sequence 7.
(3) 4-Coumarate <=> p-Coumaroyl-CoA. Reaction R01616 (117614813, 117615362, 117618965, 117622148, 117623982, 117631284, 117633499, 117635984), as in step 4 of reaction sequence 7.
(4) p-Coumaroyl-CoA <=> Naringenin chalcone. p-Coumaroyl-CoA + 3 Malonyl-CoA <=> Naringenin chalcone + 4 CoA + 3 CO2 (R01613, EC 2.3.1.74). Catalysed by chalcone synthase: 117615385, 117615386, 117615387.
(5) Naringenin chalcone <=> Naringenin. Naringenin <=> Naringenin chalcone (R02446, EC 5.5.1.6). Catalysed by chalcone isomerase: 117617637, 117618790.

Reaction sequence 39
(1) L-Tyrosine <=> 3-(4-Hydroxyphenyl)pyruvate. L-Tyrosine + 2-Oxoglutarate <=> 3-(4-Hydroxyphenyl)pyruvate + L-Glutamate (R00734, EC 2.6.1.1, 2.6.1.5, 2.6.1.9). Catalysed by aspartate aminotransferase, chloroplastic: 117614921; tyrosine aminotransferase: 117613186, 117623311, 117624312; histidinol-phosphate aminotransferase: 117632977, 117638337; aspartate aminotransferase, cytoplasmic: 117632986, 117632995; aspartate aminotransferase, mitochondrial: 117620826, 117620827; bifunctional aspartate aminotransferase and glutamate/aspartate-prephenate aminotransferase: 117631225.
(2) 3-(4-Hydroxyphenyl)pyruvate <=> Homogentisate. 3-(4-Hydroxyphenyl)pyruvate + Oxygen <=> Homogentisate + CO2 (R02521, EC 1.13.11.27). Catalysed by 4-hydroxyphenylpyruvate dioxygenase: 117621220.
(3) Homogentisate <=> 4-Maleylacetoacetate. Homogentisate + Oxygen <=> 4-Maleylacetoacetate (R02519, EC 1.13.11.5). Catalysed by homogentisate 1,2-dioxygenase: 117624844.
(4) 4-Maleylacetoacetate <=> 4-Fumarylacetoacetate (R03181, EC 5.2.1.2). Catalysed by maleylacetoacetate isomerase: 117613796, 117619855.
(5) 4-Fumarylacetoacetate <=> Acetoacetate + Fumarate. Acetoacetate + Fumarate <=> 4-Fumarylacetoacetate + H2O (R01364, EC 3.7.1.2). Catalysed by fumarylacetoacetase: 117623915.

Reaction sequence 40
(1) L-Aspartate <=> Iminoaspartate. L-Aspartate + Oxygen <=> Iminoaspartate + Hydrogen peroxide (R00481, EC 1.4.3.16). Catalysed by L-aspartate oxidase: 117621557.
(2) Iminoaspartate <=> Quinolinate. Quinolinate + 2 H2O + Orthophosphate <=> Iminoaspartate + Glycerone phosphate (R04292, EC 2.5.1.72). Catalysed by quinolinate synthase: 117628549.
(3) Quinolinate <=> Nicotinate D-ribonucleotide. Nicotinate D-ribonucleotide + Diphosphate + CO2 <=> Quinolinate + 5-Phospho-alpha-D-ribose 1-diphosphate (R03348, EC 2.4.2.19). Catalysed by nicotinate-nucleotide pyrophosphorylase (carboxylating): 117637152.
(4) Nicotinate D-ribonucleotide <=> Deamino-NAD+. ATP + Nicotinate D-ribonucleotide <=> Diphosphate + Deamino-NAD+ (R03005, EC 2.7.7.1, 2.7.7.18). Catalysed by nicotinamide mononucleotide adenylyltransferase: 117620522, 117624342.
(5) Deamino-NAD+ <=> NAD+. ATP + Deamino-NAD+ + L-Glutamine + H2O <=> AMP + Diphosphate + NAD+ + L-Glutamate (R00257, EC 6.3.5.1). Catalysed by NAD+ synthase (glutamine-hydrolysing): 117629270.

Reaction sequence 41
(1) Pantothenate <=> D-4'-Phosphopantothenate. ATP + Pantothenate <=> ADP + D-4'-Phosphopantothenate (R03018, EC 2.7.1.33). Catalysed by type II pantothenate kinase: 117616180.
(2) D-4'-Phosphopantothenate <=> (R)-4'-Phosphopantothenoyl-L-cysteine. ATP + D-4'-Phosphopantothenate + L-Cysteine <=> AMP + Diphosphate + (R)-4'-Phosphopantothenoyl-L-cysteine (R04230, EC 6.3.2.51). Catalysed by phosphopantothenate---cysteine ligase (ATP): 117615804.
(3) (R)-4'-Phosphopantothenoyl-L-cysteine <=> Pantetheine 4'-phosphate. (R)-4'-Phosphopantothenoyl-L-cysteine <=> Pantetheine 4'-phosphate + CO2 (R03269, EC 4.1.1.36). Catalysed by phosphopantothenoylcysteine decarboxylase: 117626908.
(4) Pantetheine 4'-phosphate <=> Dephospho-CoA. ATP + Pantetheine 4'-phosphate <=> Diphosphate + Dephospho-CoA (R03035, EC 2.7.7.3). Catalysed by pantetheine-phosphate adenylyltransferase: 117635906.
(5) Dephospho-CoA <=> CoA. ATP + Dephospho-CoA <=> ADP + CoA (R00130, EC 2.7.1.24). Catalysed by dephospho-CoA kinase: 117631226, 117636909.

Reaction sequence 42
(1) Pimeloyl-[acyl-carrier protein] <=> 8-Amino-7-oxononanoate. Pimeloyl-[acyl-carrier protein] + L-Alanine <=> 8-Amino-7-oxononanoate + Acyl-carrier protein + CO2 (R10124, EC 2.3.1.47). Catalysed by 8-amino-7-oxononanoate synthase: 117619516.
(2) New starting compound: Pimeloyl-CoA <=> 8-Amino-7-oxononanoate. Pimeloyl-CoA + L-Alanine <=> 8-Amino-7-oxononanoate + CoA + CO2 (R03210, EC 2.3.1.47). Catalysed by 8-amino-7-oxononanoate synthase: 117619516.
(3) 8-Amino-7-oxononanoate <=> 7,8-Diaminononanoate. S-Adenosyl-L-methionine + 8-Amino-7-oxononanoate <=> S-Adenosyl-4-methylthio-2-oxobutanoate + 7,8-Diaminononanoate (R03231, EC 2.6.1.62). Catalysed by bifunctional dethiobiotin synthetase / spermidine---8-amino-7-oxononanoate transaminase: 117616029, 117630474.
(4) 7,8-Diaminononanoate <=> Dethiobiotin. ATP + 7,8-Diaminononanoate + CO2 <=> ADP + Orthophosphate + Dethiobiotin (R03182, EC 6.3.3.3). Catalysed by bifunctional dethiobiotin synthetase / spermidine---8-amino-7-oxononanoate transaminase: 117616029, 117630474.
(5) Dethiobiotin <=> Biotin. Dethiobiotin + Sulfur donor + 2 S-Adenosyl-L-methionine + 2 e- + 2 H+ <=> Biotin + 2 L-Methionine + 2 5'-Deoxyadenosine (R01078, EC 2.8.1.6). Catalysed by biotin synthase: 117616162.

Reaction sequence 43
(1) Palmitoyl-CoA <=> 3-Dehydrosphinganine. Palmitoyl-CoA + L-Serine <=> 3-Dehydrosphinganine + CoA + CO2 (R01281, EC 2.3.1.50). Catalysed by serine palmitoyltransferase: 117623647, 117628651.
(2) 3-Dehydrosphinganine <=> Sphinganine. Sphinganine + NADP+ <=> 3-Dehydrosphinganine + NADPH + H+ (R02978, EC 1.1.1.102). Catalysed by 3-dehydrosphinganine reductase: 117632445, 117632575, 117632941.
(3) Sphinganine <=> Dihydroceramide. Acyl-CoA + Sphinganine <=> CoA + Dihydroceramide (R06517, EC 2.3.1.291, 2.3.1.297). Catalysed by very-long-chain ceramide synthase: 117627251, 117632669; ceramide synthase: 117637647.
(4) Dihydroceramide <=> N-Acylsphingosine. Dihydroceramide + 2 Ferrocytochrome b5 + Oxygen + 2 H+ <=> N-Acylsphingosine + 2 Ferricytochrome b5 + 2 H2O (R06519, EC 1.14.19.17). Catalysed by sphingolipid 4-desaturase/C4-monooxygenase: 117625786.
(5) N-Acylsphingosine <=> Sphingosine. N-Acylsphingosine + H2O <=> Fatty acid + Sphingosine (R01494, EC 3.5.1.23). Catalysed by neutral ceramidase: 117615723, 117630868, 117632887.

Reaction sequence 44
(1) (Glc)3 (GlcNAc)2 (Man)9 (Asn)1 <=> (Glc)2 (GlcNAc)2 (Man)9 (Asn)1. H2O + G00009 <=> beta-D-Glucose + G00171 (R05979, EC 3.2.1.106). Catalysed by mannosyl-oligosaccharide glucosidase: 117633557, 117633563.
(2) (Glc)2 (GlcNAc)2 (Man)9 (Asn)1 <=> (Glc)1 (GlcNAc)2 (Man)9 (Asn)1. H2O + G00171 <=> D-Glucose + G00010 (R05980, EC 3.2.1.207). Catalysed by mannosyl-oligosaccharide alpha-1,3-glucosidase: 117624434.
(3) (Glc)1 (GlcNAc)2 (Man)9 (Asn)1 <=> (GlcNAc)2 (Man)9 (Asn)1. H2O + G00010 <=> D-Glucose + G00011 (R05981, EC 3.2.1.207). Catalysed by mannosyl-oligosaccharide alpha-1,3-glucosidase: 117624434.
(4) (GlcNAc)2 (Man)9 (Asn)1 <=> (GlcNAc)2 (Man)8 (Asn)1. H2O + G00011 <=> D-Mannose + G10694 (R06722, EC 3.2.1.209). Catalysed by endoplasmic reticulum Man9GlcNAc2 1,2-alpha-mannosidase: 117623865.
(5) (GlcNAc)2 (Man)8 (Asn)1 <=> (GlcNAc)2 (Man)5 (Asn)1. G10694 + 3 H2O <=> G00012 + 3 D-Mannose (R12479, EC 3.2.1.113). Catalysed by mannosyl-oligosaccharide alpha-1,2-mannosidase: 117614936, 117621320.

Reaction sequence 45
(1) D-Glucose 1-phosphate <=> UDP-glucose. UTP + D-Glucose 1-phosphate <=> Diphosphate + UDP-glucose (R00289, EC 2.7.7.64, 2.7.7.9). Catalysed by UTP--glucose-1-phosphate uridylyltransferase: 117618865, 117621259; UDP-sugar pyrophosphorylase: 117614229; UTP---glucose-1-phosphate uridylyltransferase: 117618764.
(2) UDP-glucose <=> Amylose. UDP-glucose + Amylose <=> UDP + Amylose (R00292, EC 2.4.1.242). Catalysed by granule-bound starch synthase: 117619963, 117628492.
(3) From the substrate of step 1: D-Glucose 1-phosphate <=> ADP-glucose. ATP + D-Glucose 1-phosphate <=> Diphosphate + ADP-glucose (R00948, EC 2.7.7.27). Catalysed by glucose-1-phosphate adenylyltransferase: 117623253, 117623510, 117634945, 117636216, 117637079, 117638026.
(4) ADP-glucose <=> Amylose. ADP-glucose + Amylose <=> ADP + Amylose (R02421, EC 2.4.1.21, 2.4.1.242). Catalysed by starch synthase: 117619545, 117620554, 117624346, 117625069, 117631277, 117631529; granule-bound starch synthase: 117619963, 117628492.
(5) Amylose <=> Starch (R02110, EC 2.4.1.18). Catalysed by 1,4-alpha-glucan branching enzyme: 117626034, 117626143, 117636201.

Reaction sequence 46
(1) GTP <=> (8S)-3',8-Cyclo-7,8-dihydroguanosine 5'-triphosphate. GTP + S-Adenosyl-L-methionine + Reduced acceptor <=> (8S)-3',8-Cyclo-7,8-dihydroguanosine 5'-triphosphate + 5'-Deoxyadenosine + L-Methionine + Acceptor (R09394, EC 4.1.99.22). Catalysed by GTP 3',8-cyclase: 117614764.
(2) (8S)-3',8-Cyclo-7,8-dihydroguanosine 5'-triphosphate <=> Precursor Z. (8S)-3',8-Cyclo-7,8-dihydroguanosine 5'-triphosphate + H2O <=> Precursor Z + Diphosphate (R11372, EC 4.6.1.17). Catalysed by cyclic pyranopterin monophosphate synthase: 117617202.
(3) Precursor Z <=> Molybdopterin. Precursor Z + 2 Thiocarboxy-[sulfur-carrier protein] <=> Molybdopterin + 2 Sulfur-carrier protein (R09395, EC 2.8.1.12). Catalysed by molybdopterin synthase catalytic subunit: 117626751.
(4) Molybdopterin <=> Adenylated molybdopterin. ATP + Molybdopterin <=> Diphosphate + Adenylated molybdopterin (R09726, EC 2.7.7.75). Catalysed by gephyrin: 117631613.
(5) Adenylated molybdopterin <=> Molybdoenzyme molybdenum cofactor. Adenylated molybdopterin + Molybdate <=> Molybdoenzyme molybdenum cofactor + AMP + H2O (R09735, EC 2.10.1.1). Catalysed by gephyrin: 117631613.

Reaction sequence 47
(1) Tetrahydrofolate <=> 5,10-Methylenetetrahydrofolate. Reaction R00945 (117621495, 117622879, 117629988, 117634658, 117637944, 117638829), as in step 6 of reaction sequence 13.
(2) 5,10-Methylenetetrahydrofolate <=> 5,10-Methenyltetrahydrofolate. 5,10-Methylenetetrahydrofolate + NADP+ <=> 5,10-Methenyltetrahydrofolate + NADPH (R01220, EC 1.5.1.5). Catalysed by methylenetetrahydrofolate dehydrogenase (NADP+) / methenyltetrahydrofolate cyclohydrolase: 117613833, 117618280, 117631190, 117636907.
(3) 5,10-Methenyltetrahydrofolate <=> 10-Formyltetrahydrofolate. 5,10-Methenyltetrahydrofolate + H2O <=> 10-Formyltetrahydrofolate + H+ (R01655, EC 3.5.4.9). Catalysed by methylenetetrahydrofolate dehydrogenase (NADP+) / methenyltetrahydrofolate cyclohydrolase: 117613833, 117618280, 117631190, 117636907.
(4) 10-Formyltetrahydrofolate <=> Tetrahydrofolate. Tetrahydrofolate + Formate + ATP <=> ADP + Orthophosphate + 10-Formyltetrahydrofolate (R00943, EC 6.3.4.3). Catalysed by formate--tetrahydrofolate ligase: 117632620.

Reaction sequence 48
(1) 9'-cis-Neoxanthin <=> Xanthoxin. 9'-cis-Neoxanthin + Oxygen <=> Xanthoxin + C25-Allenic-apo-aldehyde (R06952, EC 1.13.11.51). Catalysed by 9-cis-epoxycarotenoid dioxygenase: 117614927, 117615268, 117625163, 117625951.
(2) New starting compound: 9-cis-Violaxanthin <=> Xanthoxin. 9-cis-Violaxanthin + Oxygen <=> Xanthoxin + C25-Epoxy-apo-aldehyde (R06953, EC 1.13.11.51). Catalysed by 9-cis-epoxycarotenoid dioxygenase: 117614927, 117615268, 117625163, 117625951.
(3) Xanthoxin <=> Abscisic aldehyde. Xanthoxin + NAD+ <=> Abscisic aldehyde + NADH + H+ (R06954, EC 1.1.1.288). Catalysed by xanthoxin dehydrogenase: 117620278.
(4) Abscisic aldehyde <=> Abscisate. Abscisic aldehyde + H2O + Oxygen <=> Abscisate + Hydrogen peroxide (R06957, EC 1.2.3.14). Catalysed by abscisic-aldehyde oxidase: 117630916.

Reaction sequence 49
(1) Phosphoenolpyruvate <=> Oxaloacetate. Reaction R00345 (117614974, 117621199, 117621224, 117626410), as in step 1 of reaction sequence 34.
(2) Oxaloacetate <=> (S)-Malate. (S)-Malate + NADP+ <=> Oxaloacetate + NADPH + H+ (R00343, EC 1.1.1.82). Catalysed by malate dehydrogenase (NADP+): 117617069.
(3) (S)-Malate <=> Pyruvate + CO2. (S)-Malate + NADP+ <=> Pyruvate + CO2 + NADPH + H+ (R00216, EC 1.1.1.40). Catalysed by malate dehydrogenase (oxaloacetate-decarboxylating)(NADP+): 117615861, 117622154, 117634928.
(4) Pyruvate <=> Phosphoenolpyruvate. Reaction R00206 (117613909), as in step 8 of reaction sequence 34.

Reaction sequence 50
(1) Glycine + Lipoylprotein <=> [Protein]-S8-aminomethyldihydrolipoyllysine + CO2 (R03425, EC 1.4.4.2). Catalysed by glycine cleavage system P protein (glycine dehydrogenase): 117623292.
(2) [Protein]-S8-aminomethyldihydrolipoyllysine + Tetrahydrofolate <=> Dihydrolipoylprotein + 5,10-Methylenetetrahydrofolate + Ammonia (R04125, EC 2.1.2.10). Catalysed by glycine cleavage system T protein (aminomethyltransferase): 117624404.
(3) Dihydrolipoylprotein <=> Lipoylprotein. Dihydrolipoylprotein + NAD+ <=> Lipoylprotein + NADH + H+ (R03815, EC 1.8.1.4). Catalysed by dihydrolipoyl dehydrogenase: 117616079, 117630502.
(4) From the substrate of step 2: Glycine + Tetrahydrofolate <=> Ammonia + 5,10-Methylenetetrahydrofolate. Reaction R01221 (117623292, 117616079, 117630502, 117624404, 117626390, 117626766, 117627846), as in step 10 of reaction sequence 13.

Reaction sequence 51
(1) 3-Methyl-2-oxobutanoic acid + Acetyl-CoA <=> alpha-Isopropylmalate. alpha-Isopropylmalate + CoA <=> Acetyl-CoA + 3-Methyl-2-oxobutanoic acid + H2O (R01213, EC 2.3.3.13). Catalysed by 2-isopropylmalate synthase: 117632609.
(2) alpha-Isopropylmalate => (2R,3S)-3-Isopropylmalate. alpha-Isopropylmalate <=> 2-Isopropylmaleate + H2O (R03968, EC 4.2.1.33). Catalysed by 3-isopropylmalate/(R)-2-methylmalate dehydratase large subunit: 117637316; 3-isopropylmalate/(R)-2-methylmalate dehydratase small subunit: 117629388. Then: (2R,3S)-3-Isopropylmalate <=> 2-Isopropylmaleate + H2O (R04001, EC 4.2.1.33). Catalysed by 3-isopropylmalate/(R)-2-methylmalate dehydratase large subunit: 117637316; 3-isopropylmalate/(R)-2-methylmalate dehydratase small subunit: 117629388.
(3) (2R,3S)-3-Isopropylmalate <=> 4-Methyl-2-oxopentanoate. (2R,3S)-3-Isopropylmalate + NAD+ <=> (2S)-2-Isopropyl-3-oxosuccinate + NADH + H+ (R04426, EC 1.1.1.85). Catalysed by 3-isopropylmalate dehydrogenase: 117622504. Then: 4-Methyl-2-oxopentanoate + CO2 <=> (2S)-2-Isopropyl-3-oxosuccinate (R01652). Non-enzymatic.

Reaction sequence 52 (genes listed for only part of it)
(1) Acetyl-CoA <=> Malonyl-CoA. ATP + Acetyl-CoA + HCO3- <=> ADP + Orthophosphate + Malonyl-CoA (R00742, EC 6.4.1.2). Catalysed by acetyl-CoA carboxylase, biotin carboxylase subunit: 117616051, 117624384; acetyl-CoA carboxylase carboxyl transferase subunit alpha: 117618605, 117630991; acetyl-CoA carboxylase carboxyl transferase subunit beta: 117635815, accD (32882956); acetyl-CoA carboxylase biotin carboxyl carrier protein: 117620726, 117635946; acetyl-CoA carboxylase / biotin carboxylase 1: 117616434.
(2) Malonyl-CoA <=> Malonyl-[acyl-carrier protein]. Malonyl-CoA + Acyl-carrier protein <=> CoA + Malonyl-[acyl-carrier protein] (R01626, EC 2.3.1.39). Catalysed by [acyl-carrier-protein] S-malonyltransferase: 117631374.
(3) From the substrate of step 1: Acetyl-CoA <=> Acetyl-[acyl-carrier protein]. Reaction R01624.
(4) Acetyl-[acyl-carrier protein] + Malonyl-[acyl-carrier protein] <=> Acetoacetyl-[acp]. Reaction R04355 (117622088, 117622766, 117624004, 117627872, 117634803), as in step 1 of reaction sequence 1.
- Alternative to steps 3-4: Acetyl-CoA + Malonyl-[acyl-carrier protein] <=> Acetoacetyl-[acp]. Acetyl-CoA + Malonyl-[acyl-carrier protein] <=> Acetoacetyl-[acp] + CoA + CO2 (R10707, EC 2.3.1.180). Catalysed by 3-oxoacyl-[acyl-carrier-protein] synthase III: 117627262.

Reaction sequence 53
(1) sn-Glycerol 3-phosphate <=> 1-Acyl-sn-glycerol 3-phosphate. sn-Glycerol 3-phosphate + Acyl-CoA <=> 1-Acyl-sn-glycerol 3-phosphate + CoA (R00851, EC 2.3.1.15). Catalysed by glycerol-3-phosphate O-acyltransferase: 117627713; glycerol-3-phosphate O-acyltransferase 3/4: 117637342, 117638126; glycerol-3-phosphate acyltransferase: 117616641, 117618810, 117619280, 117622152, 117622893.
(2) 1-Acyl-sn-glycerol 3-phosphate <=> Phosphatidate. Phosphatidate + CoA <=> 1-Acyl-sn-glycerol 3-phosphate + Acyl-CoA (R02241, EC 2.3.1.51). Catalysed by 1-acyl-sn-glycerol-3-phosphate acyltransferase: 117634510; lysocardiolipin and lysophospholipid acyltransferase: 117614580, 117637261; lysophospholipid acyltransferase: 117627821; lysophosphatidic acid acyltransferase / lysophosphatidylinositol acyltransferase: 117625737, 117626154, 117636003; TAG lipase / steryl ester hydrolase / phospholipase A2 / LPA acyltransferase: 117634052.
(3) Phosphatidate <=> 1,2-Diacyl-sn-glycerol. Phosphatidate + H2O <=> 1,2-Diacyl-sn-glycerol + Orthophosphate (R02239, EC 3.1.3.4). Catalysed by phosphatidate phosphatase LPIN: 117622995, 117630928.

Name of this pathway: Metabolic pathways - Prunus dulcis (almond)
KEGG pathway pdul01100
